Core_model_1_0_0_alpha (Subasree514/Flux_Simulations): glycolysis IV
Organism: an organism or community that the file does not name
18 reactions.

reaction | equation | compartment | EC | gene rule | PMID
2.7.1.90_RXN_c: 2.7.1.90-RXN:Diphosphate--fructose-6-phosphate 1-phosphotransferase | FRUCTOSE-6P + PPi <=> H+ + FRUCTOSE-16-DIPHOSPHATE + Pi | cytoplasm | 2.7.1.90 | - | -
F16ALDOLASE_RXN_c: F16ALDOLASE-RXN:Fructose-bisphosphate aldolase | FRUCTOSE-16-DIPHOSPHATE <=> DIHYDROXY-ACETONE-PHOSPHATE + Glyceraldehyde3-phosphate | cytoplasm | 4.1.2.13 | - | -
TRIOSEPISOMERIZATION_RXN_c: TRIOSEPISOMERIZATION-RXN:Triosephosphate isomerase | Glyceraldehyde3-phosphate <=> DIHYDROXY-ACETONE-PHOSPHATE | cytoplasm | 5.3.1.1 | - | -
1.2.1.9_RXN_c: 1.2.1.9-RXN:Glyceraldehyde-3-phosphate dehydrogenase (NADP+) | NADP + H2O + Glyceraldehyde3-phosphate => 2 H+ + 3-Phosphoglycerate + NADPH | cytoplasm | 1.2.1.9 | - | -
3PGAREARR_RXN_c: 3PGAREARR-RXN:Phosphoglycerate mutase | 3-Phosphoglycerate <=> 2-PG | cytoplasm | 5.4.2.1 | - | -
2PGADEHYDRAT_RXN_c: 2PGADEHYDRAT-RXN:Phosphopyruvate hydratase | 2-PG <=> H2O + PHOSPHO-ENOL-PYRUVATE | cytoplasm | 4.2.1.11 | - | -
PEPDEPHOS_RXN_c: PEPDEPHOS-RXN:Pyruvate kinase | H+ + PHOSPHO-ENOL-PYRUVATE + ADP => ATP + Pyruvate | cytoplasm | 2.7.1.40 | - | -
PHOSGLYPHOS_RXN_c: PHOSGLYPHOS-RXN:Phosphoglycerate kinase | 3-Phosphoglycerate + ATP <=> ADP + 1,3-Bisphospho-D-glycerate | cytoplasm | 2.7.2.3 | - | -
GAPOXNPHOSPHN_RXN_c: GAPOXNPHOSPHN-RXN:Glyceraldehyde 3-phosphate dehydrogenase (phosphorylating) | Glyceraldehyde3-phosphate + Pi + NAD <=> H+ + NADH + 1,3-Bisphospho-D-glycerate | cytoplasm | 1.2.1.12 | - | -
3PGAREARR_RXN_p: 3PGAREARR-RXN:Phosphoglycerate mutase | 3-Phosphoglycerate <=> 2-PG | plastid | 5.4.2.1 | - | -
2PGADEHYDRAT_RXN_p: 2PGADEHYDRAT-RXN:Phosphopyruvate hydratase | 2-PG <=> H2O + PHOSPHO-ENOL-PYRUVATE | plastid | 4.2.1.11 | - | -
PEPDEPHOS_RXN_p: PEPDEPHOS-RXN:Pyruvate kinase | PHOSPHO-ENOL-PYRUVATE + H+ + ADP => Pyruvate + ATP | plastid | 2.7.1.40 | - | -
6PFRUCTPHOS_RXN_c: 6PFRUCTPHOS-RXN:NIL | FRUCTOSE-6P + ATP => H+ + FRUCTOSE-16-DIPHOSPHATE + ADP | cytoplasm | 2.7.1.11 | - | -
6PFRUCTPHOS_RXN_p: 6PFRUCTPHOS-RXN:NIL | ATP + FRUCTOSE-6P => H+ + FRUCTOSE-16-DIPHOSPHATE + ADP | plastid | 2.7.1.11 | - | -
F16ALDOLASE_RXN_p: F16ALDOLASE-RXN:Fructose-bisphosphate aldolase | FRUCTOSE-16-DIPHOSPHATE <=> Glyceraldehyde3-phosphate + DIHYDROXY-ACETONE-PHOSPHATE | plastid | 4.1.2.13 | - | -
TRIOSEPISOMERIZATION_RXN_p: TRIOSEPISOMERIZATION-RXN:Triosephosphate isomerase | Glyceraldehyde3-phosphate <=> DIHYDROXY-ACETONE-PHOSPHATE | plastid | 5.3.1.1 | - | -
GAPOXNPHOSPHN_RXN_p: GAPOXNPHOSPHN-RXN:Glyceraldehyde 3-phosphate dehydrogenase (phosphorylating) | Glyceraldehyde3-phosphate + Pi + NAD <=> H+ + NADH + 1,3-Bisphospho-D-glycerate | plastid | 1.2.1.12 | - | -
PHOSGLYPHOS_RXN_p: PHOSGLYPHOS-RXN:Phosphoglycerate kinase | ATP + 3-Phosphoglycerate <=> 1,3-Bisphospho-D-glycerate + ADP | plastid | 2.7.2.3 | - | -